Pathway: Fructose and mannose metabolism - Actinoplanes sp. SE50/110
KEGG pathway ase00051
Organism: Actinoplanes sp. SE50/110 (Prokaryotes > Bacteria > Actinomycetota > Actinoplanes)
The steps and any description are KEGG's general ones. This genome's genes are matched to them by orthology.
Class: Metabolism > Carbohydrate metabolism

## GDP-Man biosynthesis, Fru-6P => GDP-Man (module M01000, complete in this genome)
1) D-Fructose 6-phosphate <=> D-Mannose 6-phosphate. D-Mannose 6-phosphate <=> D-Fructose 6-phosphate (R00772, EC 5.3.1.8). Catalysed by mannose-6-phosphate isomerase: mpi (ACPL_1063), mpi (ACPL_6220).
2) D-Mannose 6-phosphate <=> D-Mannose 1-phosphate (R01818, EC 5.4.2.8). Catalysed by phosphomannomutase: manB (ACPL_1059), pmmB (ACPL_7740).
3) D-Mannose 1-phosphate => GDP-mannose. GTP + D-Mannose 1-phosphate <=> Diphosphate + GDP-mannose (R00885, EC 2.7.7.13). Catalysed by mannose-1-phosphate guanylyltransferase: manC (ACPL_1044).

## Further reactions
D-Fructose => D-Fructose 6-phosphate. ATP + D-Fructose <=> ADP + D-Fructose 6-phosphate (R00760, EC 2.7.1.4). Catalysed by fructokinase: frk2 (ACPL_1907), pfkB (ACPL_3866).
D-Fructose 6-phosphate => D-Fructose 1,6-bisphosphate. ATP + D-Fructose 6-phosphate <=> ADP + D-Fructose 1,6-bisphosphate (R00756, EC 2.7.1.11). Catalysed by ATP-dependent phosphofructokinase / diphosphate-dependent phosphofructokinase: ACPL_1686.
D-Fructose 1,6-bisphosphate => D-Fructose 6-phosphate. D-Fructose 1,6-bisphosphate + H2O <=> D-Fructose 6-phosphate + Orthophosphate (R00762, EC 3.1.3.11). Catalysed by fructose-1,6-bisphosphatase II: glpX (ACPL_7704).
D-Fructose 6-phosphate <=> D-Fructose 1,6-bisphosphate. Diphosphate + D-Fructose 6-phosphate <=> Orthophosphate + D-Fructose 1,6-bisphosphate (R00764, EC 2.7.1.90). Catalysed by ATP-dependent phosphofructokinase / diphosphate-dependent phosphofructokinase: ACPL_1686.
D-Fructose 1,6-bisphosphate <=> D-Glyceraldehyde 3-phosphate. D-Fructose 1,6-bisphosphate <=> Glycerone phosphate + D-Glyceraldehyde 3-phosphate (R01068, EC 4.1.2.13). Catalysed by fructose-bisphosphate aldolase, class II: fbaA (ACPL_218).
D-Glyceraldehyde 3-phosphate <=> Glycerone phosphate (R01015, EC 5.3.1.1). Catalysed by triosephosphate isomerase (TIM): tpiA (ACPL_1856).
D-Fructose 1-phosphate <=> Glycerone phosphate + D-Glyceraldehyde (R02568, EC 4.1.2.13). Catalysed by fructose-bisphosphate aldolase, class II: fbaA.
D-Fructose 1-phosphate => D-Fructose 1,6-bisphosphate. ATP + D-Fructose 1-phosphate <=> ADP + D-Fructose 1,6-bisphosphate (R13203, EC 2.7.1.56). Catalysed by 1-phosphofructokinase: ACPL_1513, ACPL_6373.
1,4-beta-D-Mannan => D-Mannose. 1,4-beta-D-Mannan + (n-1) H2O <=> n D-Mannose (R01332, EC 3.2.1.78). Catalysed by mannan endo-1,4-beta-mannosidase: ACPL_3652, ACPL_3879.
L-Rhamnose <=> L-Rhamnulose (R02437, EC 5.3.1.14). Catalysed by L-rhamnose isomerase / sugar isomerase: rhaI (ACPL_2450).
L-Rhamnulose => L-Rhamnulose 1-phosphate. ATP + L-Rhamnulose <=> ADP + L-Rhamnulose 1-phosphate (R03014, EC 2.7.1.5). Catalysed by rhamnulokinase: rhaB (ACPL_2314).
D-Sorbitol <=> D-Fructose. D-Sorbitol + NAD+ <=> D-Fructose + NADH + H+ (R00875, EC 1.1.1.14). Catalysed by L-iditol 2-dehydrogenase: ACPL_6369.
alpha-D-Glucose <=> D-Fructose (R00878, EC 5.3.1.5). Catalysed by xylose isomerase: xylA (ACPL_1256).
D-Sorbitol => alpha-D-Glucose. D-Sorbitol + Oxygen <=> alpha-D-Glucose + Hydrogen peroxide (R11620, EC 1.1.3.41). Catalysed by alditol oxidase: xyoA (ACPL_1234).
Mannitol => D-Mannitol 1-phosphate. Protein N(pi)-phospho-L-histidine + Mannitol <=> Protein histidine + D-Mannitol 1-phosphate (R02704, EC 2.7.1.197). Catalysed by mannitol PTS system EIIA component: fruB (ACPL_6370); mannitol PTS system EIICBA or EIICB component: mtlA (ACPL_6372).

## Compounds on the reference map, across all species
D-Fructose 6-phosphate; D-Fructose; GDP-mannose; Glycerone phosphate; D-Glyceraldehyde 3-phosphate; D-Mannose; (S)-Lactate; L-Sorbose; alpha-D-Glucose; D-Mannose 6-phosphate; GDP-L-fucose; D-Fructose 1,6-bisphosphate; Mannitol; (S)-Lactaldehyde; Mannan; L-Rhamnose; D-Glyceraldehyde; D-Mannose 1-phosphate; D-Mannitol 1-phosphate; beta-D-Fructose 2,6-bisphosphate; D-Sorbitol; L-Rhamnulose; GDP-D-mannuronate; L-Fucose; D-Fructose 1-phosphate; Sorbitol 6-phosphate; L-Fuculose 1-phosphate; L-Rhamnulose 1-phosphate; GDP-4-dehydro-6-deoxy-D-mannose; Fructan; D-Allose; L-Fuconate; L-Fuculose; (Alginate)n; L-Rhamnonate; L-Rhamnofuranose; 1,4-beta-D-Mannan; Sorbose 1-phosphate; D-Allose 6-phosphate; GDP-6-deoxy-D-talose; L-Fucose 1-phosphate; L-Rhamnono-1,4-lactone; GDP-6-deoxy-D-mannose; beta-D-Fructose 2-phosphate; 2-Dehydro-3-deoxy-L-fuconate; 2-Dehydro-3-deoxy-L-rhamnonate; (beta-D-Mannuronate)n; Oligouronide with 4-deoxy-alpha-L-erythro-hex-4-enopyranuronosyl group; ADP-mannose; 2-(alpha-D-Mannosyl)-3-phosphoglycerate; 2-O-(alpha-D-Mannosyl)-D-glycerate; L-Fucono-1,5-lactone; D-Allulose 6-phosphate; 2,4-Diketo-3-deoxy-L-fuconate; beta-L-Fucopyranose

## Modules complete in this genome
GDP-Man biosynthesis, Fru-6P => GDP-Man (M01000)

## Related pathways
Glycolysis / Gluconeogenesis; Galactose metabolism; Ascorbate and aldarate metabolism; Amino sugar and nucleotide sugar metabolism; Pyruvate metabolism
